Sesquiterpenoid and triterpenoid biosynthesis in Yarrowia lipolytica
Subsystem of v4.1.2 (Halion1/dFBA-Y.lipo), a genome-scale metabolic model of Yarrowia lipolytica. It holds 3 reactions and 2 genes.

- H+ + NADH + oxygen + squalene → (S)-2,3-epoxysqualene + H2O + NAD in the endoplasmic reticulum. squalene epoxidase (NAD) (EC 1.14.14.17), encoded by YALI0E15730g. PMID 10622712. Reaction included due to orthology and bidirectional BLAST with S. cerevisiae gene, added by getModelFromHomology
- H+ + NADPH + oxygen + squalene → (S)-2,3-epoxysqualene + H2O + NADP(+) in the endoplasmic reticulum. squalene epoxidase (NADP) (EC 1.14.14.17), encoded by YALI0E15730g. PMID 10622712. KEGG R02874. Reaction included due to orthology and bidirectional BLAST with S. cerevisiae gene, added by getModelFromHomology
- 2 farnesyl diphosphate + H+ + NADPH → 2 diphosphate + NADP(+) + squalene in the cytoplasm. squalene synthase (EC 2.5.1.21), encoded by YALI0A10076g. KEGG R06223. Reaction included due to orthology and bidirectional BLAST with S. cerevisiae gene, added by getModelFromHomology